A KEGG organism pathway
Organism: Rhodobacterales bacterium HKCCA1288 (Prokaryotes > Bacteria > Alphaproteobacteria > unclassified Rhodobacterales)
The steps and any description are KEGG's general ones. This genome's genes are matched to them by orthology.

Reaction sequence 1:
(1) IMP => Xanthosine 5'-phosphate. IMP + NAD+ + H2O <=> Xanthosine 5'-phosphate + NADH + H+ (R01130, EC 1.1.1.205). Catalysed by IMP dehydrogenase: guaB (I3V23_03600).
(2) Xanthosine 5'-phosphate => GMP. ATP + Xanthosine 5'-phosphate + Ammonia <=> AMP + Diphosphate + GMP (R01230, EC 6.3.5.2). Catalysed by GMP synthase (glutamine-hydrolysing): guaA (I3V23_02875). Alternatively: ATP + Xanthosine 5'-phosphate + L-Glutamine + H2O <=> AMP + Diphosphate + GMP + L-Glutamate (R01231, EC 6.3.5.2). Catalysed by GMP synthase (glutamine-hydrolysing): guaA.
(3) GMP <=> GDP. ATP + GMP <=> ADP + GDP (R00332, EC 2.7.4.8). Catalysed by guanylate kinase: gmk (I3V23_03330).
(4) GDP <=> GTP. ATP + GDP <=> ADP + GTP (R00330, EC 2.7.4.6). Catalysed by nucleoside-diphosphate kinase: ndk (I3V23_00920).

Reaction sequence 2:
(1) UMP <=> UDP. ATP + UMP <=> ADP + UDP (R00158, EC 2.7.4.22). Catalysed by uridylate kinase: I3V23_03050.
(2) UDP <=> UTP. ATP + UDP <=> ADP + UTP (R00156, EC 2.7.4.6). Catalysed by nucleoside-diphosphate kinase: ndk.
(3) UTP => CTP. ATP + UTP + Ammonia <=> ADP + Orthophosphate + CTP (R00571, EC 6.3.4.2). Catalysed by CTP synthase: I3V23_12025. Alternatively: ATP + UTP + L-Glutamine + H2O <=> ADP + Orthophosphate + CTP + L-Glutamate (R00573, EC 6.3.4.2). Catalysed by CTP synthase: I3V23_12025.
(4) CTP <=> CDP. ATP + CDP <=> ADP + CTP (R00570, EC 2.7.4.6). Catalysed by nucleoside-diphosphate kinase: ndk.

Reaction sequence 3 (genes listed for only part of it):
(1) AMP => IMP. Reaction R00181. No gene is listed for this step.
(2) IMP => Inosine. IMP + H2O <=> Inosine + Orthophosphate (R01126, EC 3.1.3.5). Catalysed by 5'/3'-nucleotidase: surE (I3V23_05780).
(3) From the substrate of step 1: AMP => Adenosine. AMP + H2O <=> Adenosine + Orthophosphate (R00183, EC 3.1.3.5). Catalysed by 5'/3'-nucleotidase: surE.
(4) Adenosine => Inosine. Adenosine + H2O <=> Inosine + Ammonia (R01560, EC 3.5.4.4). Catalysed by adenosine deaminase: I3V23_12280; purine-nucleoside/S-methyl-5'-thioadenosine phosphorylase / adenosine deaminase: pgeF (I3V23_05890).
(5) Inosine <=> Hypoxanthine. Inosine + Orthophosphate <=> Hypoxanthine + alpha-D-Ribose 1-phosphate (R01863, EC 2.4.2.1). Catalysed by purine-nucleoside phosphorylase: I3V23_11230; purine-nucleoside/S-methyl-5'-thioadenosine phosphorylase / adenosine deaminase: pgeF.
(6) Hypoxanthine => Xanthine. Hypoxanthine + NAD+ + H2O <=> Xanthine + NADH + H+ (R01768, EC 1.17.1.4). Catalysed by xanthine dehydrogenase small subunit: xdhA (I3V23_12730); xanthine dehydrogenase large subunit: xdhB (I3V23_12735).
(7) Xanthine => Urate. Xanthine + NAD+ + H2O <=> Urate + NADH + H+ (R02103, EC 1.17.1.4). Catalysed by xanthine dehydrogenase small subunit: xdhA; xanthine dehydrogenase large subunit: xdhB.

Reaction sequence 4:
(1) IMP => N6-(1,2-Dicarboxyethyl)-AMP. GTP + IMP + L-Aspartate <=> GDP + Orthophosphate + N6-(1,2-Dicarboxyethyl)-AMP (R01135, EC 6.3.4.4). Catalysed by adenylosuccinate synthase: I3V23_12035.
(2) N6-(1,2-Dicarboxyethyl)-AMP => AMP. N6-(1,2-Dicarboxyethyl)-AMP <=> Fumarate + AMP (R01083, EC 4.3.2.2). Catalysed by adenylosuccinate lyase: I3V23_00525.
(3) AMP <=> ADP. ATP + AMP <=> 2 ADP (R00127, EC 2.7.4.3). Catalysed by adenylate kinase: I3V23_10615, I3V23_10940.
(4) ADP <=> ATP. ATP + NDP <=> ADP + Nucleoside triphosphate (R00331, EC 2.7.4.6). Catalysed by nucleoside-diphosphate kinase: ndk.

Reaction sequence 5:
(1) ADP => dADP. dADP + Thioredoxin disulfide + H2O <=> Thioredoxin + ADP (R02017, EC 1.17.4.1). Catalysed by ribonucleoside-diphosphate reductase alpha chain: I3V23_03080, I3V23_06995.
(2) dADP <=> dATP. ATP + dADP <=> ADP + dATP (R01137, EC 2.7.4.6). Catalysed by nucleoside-diphosphate kinase: ndk.
(3) New starting compound: GDP => dGDP. dGDP + Thioredoxin disulfide + H2O <=> GDP + Thioredoxin (R02019, EC 1.17.4.1). Catalysed by ribonucleoside-diphosphate reductase alpha chain: I3V23_03080, I3V23_06995.
(4) dGDP <=> dGTP. ATP + dGDP <=> ADP + dGTP (R01857, EC 2.7.4.6). Catalysed by nucleoside-diphosphate kinase: ndk.
(5) New starting compound: CDP => dCDP. dCDP + Thioredoxin disulfide + H2O <=> Thioredoxin + CDP (R02024, EC 1.17.4.1). Catalysed by ribonucleoside-diphosphate reductase alpha chain: I3V23_03080, I3V23_06995.
(6) dCDP <=> dCTP. ATP + dCDP <=> ADP + dCTP (R02326, EC 2.7.4.6). Catalysed by nucleoside-diphosphate kinase: ndk.
(7) New starting compound: UDP <=> dUDP. dUDP + Thioredoxin disulfide + H2O <=> Thioredoxin + UDP (R02018, EC 1.17.4.1). Catalysed by ribonucleoside-diphosphate reductase alpha chain: I3V23_03080, I3V23_06995.
(8) dUDP <=> dUTP. ATP + dUDP <=> ADP + dUTP (R02331, EC 2.7.4.6). Catalysed by nucleoside-diphosphate kinase: ndk.

Reaction sequence 6:
(1) UDP <=> dUDP. Reaction R02018 (I3V23_03080, I3V23_06995), as in step 7 of reaction sequence 5.
(2) dUDP <=> dUTP. Reaction R02331 (ndk), as in step 8 of reaction sequence 5.
(3) dUTP => dUMP. dUTP + H2O <=> dUMP + Diphosphate (R02100, EC 3.6.1.23). Catalysed by dUTP diphosphatase: dut (I3V23_11360).
(4) dUMP => dTMP. dUMP + 5,10-Methylenetetrahydrofolate <=> Dihydrofolate + dTMP (R02101, EC 2.1.1.45). Catalysed by thymidylate synthase: I3V23_05675.
(5) dTMP => dTDP. ATP + dTMP <=> ADP + dTDP (R02094, EC 2.7.4.9). Catalysed by dTMP kinase: tmk (I3V23_04295).
(6) dTDP <=> dTTP. ATP + dTDP <=> ADP + dTTP (R02093, EC 2.7.4.6). Catalysed by nucleoside-diphosphate kinase: ndk.

Reaction sequence 7 (genes listed for only part of it):
(1) GMP => Guanosine. GMP + H2O <=> Guanosine + Orthophosphate (R01227, EC 3.1.3.5). Catalysed by 5'/3'-nucleotidase: surE.
(2) Guanosine <=> Guanine. Guanosine + Orthophosphate <=> Guanine + alpha-D-Ribose 1-phosphate (R02147, EC 2.4.2.1). Catalysed by purine-nucleoside phosphorylase: I3V23_11230; purine-nucleoside/S-methyl-5'-thioadenosine phosphorylase / adenosine deaminase: pgeF.
(3) Guanine => Xanthine. Reaction R01676. No gene is listed for this step.
(4) Xanthine => Urate. Reaction R02103 (xdhA, xdhB), as in step 7 of reaction sequence 3.

Further reactions:
- AMP => Adenine. AMP + H2O <=> Adenine + D-Ribose 5-phosphate (R00182, EC 3.2.2.4). Catalysed by AMP nucleosidase: I3V23_08625.
- Adenine <=> AMP. AMP + Diphosphate <=> Adenine + 5-Phospho-alpha-D-ribose 1-diphosphate (R00190, EC 2.4.2.7). Catalysed by adenine phosphoribosyltransferase: I3V23_05055.
- Hypoxanthine => IMP. IMP + Diphosphate <=> Hypoxanthine + 5-Phospho-alpha-D-ribose 1-diphosphate (R01132, EC 2.4.2.8). Catalysed by hypoxanthine phosphoribosyltransferase: hpt (I3V23_02835).
- dGTP => Deoxyguanosine. dGTP + H2O <=> Deoxyguanosine + Triphosphate (R01856, EC 3.1.5.1). Catalysed by dGTPase: I3V23_02360.
- dGMP => Deoxyguanosine. dGMP + H2O <=> Deoxyguanosine + Orthophosphate (R01968, EC 3.1.3.5, 3.1.3.89). Catalysed by 5'/3'-nucleotidase: surE; 5'-nucleotidase: I3V23_09835.
- Deoxyguanosine <=> Guanine. Deoxyguanosine + Orthophosphate <=> Guanine + 2-Deoxy-D-ribose 1-phosphate (R01969, EC 2.4.2.1). Catalysed by purine-nucleoside phosphorylase: I3V23_11230.
- Guanine => GMP. GMP + Diphosphate <=> Guanine + 5-Phospho-alpha-D-ribose 1-diphosphate (R01229, EC 2.4.2.22, 2.4.2.8). Catalysed by hypoxanthine phosphoribosyltransferase: hpt; xanthine phosphoribosyltransferase: gpt (I3V23_03120).
- dGMP <=> dGDP. ATP + dGMP <=> ADP + dGDP (R02090, EC 2.7.4.8). Catalysed by guanylate kinase: gmk.
- Uracil => UMP. UMP + Diphosphate <=> Uracil + 5-Phospho-alpha-D-ribose 1-diphosphate (R00966, EC 2.4.2.9). Catalysed by uracil phosphoribosyltransferase: upp (I3V23_12285).
- UMP => Uridine. UMP + H2O <=> Uridine + Orthophosphate (R00963, EC 3.1.3.5). Catalysed by 5'/3'-nucleotidase: surE.
- CMP => Cytidine. CMP + H2O <=> Cytidine + Orthophosphate (R00511, EC 3.1.3.5). Catalysed by 5'/3'-nucleotidase: surE.
- CMP <=> CDP. ATP + CMP <=> ADP + CDP (R00512, EC 2.7.4.25). Catalysed by CMP/dCMP kinase: I3V23_10855.
- Cytidine => Uridine. Cytidine + H2O <=> Uridine + Ammonia (R01878, EC 3.5.4.5). Catalysed by cytidine deaminase: I3V23_12260.
- dUMP => dUDP. ATP + dUMP <=> ADP + dUDP (R02098, EC 2.7.4.9). Catalysed by dTMP kinase: tmk.
- dUMP => Deoxyuridine. dUMP + H2O <=> Deoxyuridine + Orthophosphate (R02102, EC 3.1.3.5, 3.1.3.89). Catalysed by 5'/3'-nucleotidase: surE; 5'-nucleotidase: I3V23_09835.
- Deoxyuridine => dUMP. ATP + Deoxyuridine <=> ADP + dUMP (R02099, EC 2.7.1.21). Catalysed by thymidine kinase: I3V23_05925.
- dCMP => Deoxycytidine. dCMP + H2O <=> Deoxycytidine + Orthophosphate (R01664, EC 3.1.3.5, 3.1.3.89). Catalysed by 5'/3'-nucleotidase: surE; 5'-nucleotidase: I3V23_09835.
- dCMP <=> dCDP. ATP + dCMP <=> ADP + dCDP (R01665, EC 2.7.4.25). Catalysed by CMP/dCMP kinase: I3V23_10855.
- Deoxycytidine => Deoxyuridine. Deoxycytidine + H2O <=> Deoxyuridine + Ammonia (R02485, EC 3.5.4.5). Catalysed by cytidine deaminase: I3V23_12260.
- dCTP => dUTP. dCTP + H2O <=> dUTP + Ammonia (R02325, EC 3.5.4.13). Catalysed by dCTP deaminase: I3V23_03705.
- dTMP => Thymidine. dTMP + H2O <=> Thymidine + Orthophosphate (R01569, EC 3.1.3.5, 3.1.3.89). Catalysed by 5'/3'-nucleotidase: surE; 5'-nucleotidase: I3V23_09835.
- Thymidine => dTMP. ATP + Thymidine <=> ADP + dTMP (R01567, EC 2.7.1.21). Catalysed by thymidine kinase: I3V23_05925.
- Thymidine <=> Thymine. Thymidine + Orthophosphate <=> Thymine + 2-Deoxy-D-ribose 1-phosphate (R01570, EC 2.4.2.4). Catalysed by thymidine phosphorylase: I3V23_12265.
- dTTP => dTMP. dTTP + H2O <=> dTMP + Diphosphate (R11323, EC 3.6.1.9, 3.6.1.-). Catalysed by nucleoside triphosphate diphosphatase: mazG (I3V23_02925); nucleoside triphosphate pyrophosphatase: maf (I3V23_09310), maf (I3V23_12620).
- Adenosine <=> Adenine. Adenosine + Orthophosphate <=> Adenine + alpha-D-Ribose 1-phosphate (R01561, EC 2.4.2.1). Catalysed by purine-nucleoside phosphorylase: I3V23_11230; purine-nucleoside/S-methyl-5'-thioadenosine phosphorylase / adenosine deaminase: pgeF.
- Xanthine => Xanthosine 5'-phosphate. Xanthosine 5'-phosphate + Diphosphate <=> Xanthine + 5-Phospho-alpha-D-ribose 1-diphosphate (R02142, EC 2.4.2.22, 2.4.2.8). Catalysed by hypoxanthine phosphoribosyltransferase: hpt; xanthine phosphoribosyltransferase: gpt.
- Xanthosine 5'-phosphate => Xanthosine. Xanthosine 5'-phosphate + H2O <=> Xanthosine + Orthophosphate (R02719, EC 3.1.3.5). Catalysed by 5'/3'-nucleotidase: surE.
- Xanthosine <=> Xanthine. Xanthosine + Orthophosphate <=> Xanthine + alpha-D-Ribose 1-phosphate (R02297, EC 2.4.2.1). Catalysed by purine-nucleoside phosphorylase: I3V23_11230.
- ATP => AMP. ATP + H2O <=> AMP + Diphosphate (R00087, EC 3.6.1.9). Catalysed by nucleoside triphosphate diphosphatase: mazG.
- GTP => GMP. GTP + H2O <=> GMP + Diphosphate (R00426, EC 3.6.1.9). Catalysed by nucleoside triphosphate diphosphatase: mazG.
- UTP => UMP. UTP + H2O <=> UMP + Diphosphate (R00662, EC 3.6.1.9, 3.6.1.-). Catalysed by nucleoside triphosphate diphosphatase: mazG; nucleoside triphosphate pyrophosphatase: maf.
- CTP => CMP. CTP + H2O <=> CMP + Diphosphate (R00515, EC 3.6.1.9, 3.6.1.-). Catalysed by nucleoside triphosphate diphosphatase: mazG; nucleoside triphosphate pyrophosphatase: maf.
- XTP => Xanthosine 5'-phosphate. XTP + H2O <=> Xanthosine 5'-phosphate + Diphosphate (R02720, EC 3.6.1.66). Catalysed by XTP/dITP diphosphohydrolase: rdgB (I3V23_09270).
- dIDP <=> dITP. ATP + dIDP <=> ADP + dITP (R03530, EC 2.7.4.6). Catalysed by nucleoside-diphosphate kinase: ndk.
- dITP => 2'-Deoxyinosine 5'-phosphate. dITP + H2O <=> 2'-Deoxyinosine 5'-phosphate + Diphosphate (R03531, EC 3.6.1.66). Catalysed by XTP/dITP diphosphohydrolase: rdgB.
- 2'-Deoxyinosine 5'-phosphate => Deoxyinosine. 2'-Deoxyinosine 5'-phosphate + H2O <=> Deoxyinosine + Orthophosphate (R12958, EC 3.1.3.5, 3.1.3.89). Catalysed by 5'/3'-nucleotidase: surE; 5'-nucleotidase: I3V23_09835.
- Deoxyinosine <=> Hypoxanthine. Deoxyinosine + Orthophosphate <=> Hypoxanthine + 2-Deoxy-D-ribose 1-phosphate (R02748, EC 2.4.2.1). Catalysed by purine-nucleoside phosphorylase: I3V23_11230.
- IDP <=> ITP. ATP + IDP <=> ADP + ITP (R00722, EC 2.7.4.6). Catalysed by nucleoside-diphosphate kinase: ndk.
- dAMP <=> dADP. ATP + dAMP <=> ADP + dADP (R01547, EC 2.7.4.3). Catalysed by adenylate kinase: I3V23_10615, I3V23_10940.
- dAMP => Deoxyadenosine. dAMP + H2O <=> Deoxyadenosine + Orthophosphate (R02088, EC 3.1.3.5, 3.1.3.89). Catalysed by 5'/3'-nucleotidase: surE; 5'-nucleotidase: I3V23_09835.
- Deoxyadenosine => Deoxyinosine. Deoxyadenosine + H2O <=> Deoxyinosine + Ammonia (R02556, EC 3.5.4.4). Catalysed by adenosine deaminase: I3V23_12280.
- Deoxyadenosine <=> Adenine. Deoxyadenosine + Orthophosphate <=> Adenine + 2-Deoxy-D-ribose 1-phosphate (R02557, EC 2.4.2.1). Catalysed by purine-nucleoside phosphorylase: I3V23_11230.

This pathway is Nucleotide metabolism - Rhodobacterales bacterium HKCCA1288.
KEGG pathway rbx01232
Class: Pathway map

Modules complete in this genome:
- Adenine ribonucleotide biosynthesis, IMP => ADP,ATP (M00049)
- Guanine ribonucleotide biosynthesis, IMP => GDP,GTP (M00050)
- Pyrimidine ribonucleotide biosynthesis, UMP => UDP/UTP,CDP/CTP (M00052)
- Adenine ribonucleotide degradation, AMP => Urate (M00958)
